One subsystem of AGORA2 Pseudomonas aeruginosa 152504, a genome-scale metabolic model of Pseudomonas aeruginosa 152504, version 2.01: 18 reactions and 18 genes.
Reactions are grouped by the subsystem they have in other AGORA2 strains.

reaction | equation | compartment | EC | gene rule | PMID
Delta1-piperideine-2-carboxylate reductase | L-pipecolic acid + NAD+ <=> 1-piperideine-2-carboxylate + H+ + NADH | cytoplasm | 1.5.1.21 | PA15_RS10755 | -
Delta1-piperideine-2-carboxylate reductase | L-pipecolic acid + NADP+ <=> 1-piperideine-2-carboxylate + H+ + NADPH | cytoplasm | 1.5.1.21 | PA15_RS10755 | -
4-hydroxy-tetrahydrodipicolinate synthase | L-Aspartate 4-semialdehyde + Pyruvate <=> 4-hydroxy-tetrahydrodipicolinate + H2O + H+ | cytoplasm | - | 983919.3.2741.peg or 983919.3.2995.peg or 983919.3.3588.peg or 983919.3.80.peg | -
4-hydroxy-tetrahydrodipicolinate reductase | 4-hydroxy-tetrahydrodipicolinate + H+ + NADH <=> H2O + NAD+ + 2,3,4,5-Tetrahydrodipicolinate | cytoplasm | - | 983919.3.1260.peg | -
tetrahydrodipicolinate succinylase | H2O + Succinyl-CoA + 2,3,4,5-Tetrahydrodipicolinate => CoA + N-Succinyl-2-L-amino-6-oxoheptanedioate | cytoplasm | 2.3.1.117 | 983919.3.1319.peg | -
succinyldiaminopimelate transaminase | 2-Oxoglutarate + N-Succinyl-LL-2,6-diaminoheptanedioate <=> L-glutamate + N-Succinyl-2-L-amino-6-oxoheptanedioate | cytoplasm | 2.6.1.17 | 983919.3.1312_10.peg | -
5-aminopentanoate:2-oxoglutarate aminotransferase | 5-Aminopentanoate + 2-Oxoglutarate <=> L-glutamate + 5-Oxopentanoate | cytoplasm | 2.6.1.48 | - | -
glutarate-semialdehyde:NAD+ oxidoreductase | H2O + NAD+ + 5-Oxopentanoate <=> Glutarate + 2 H+ + NADH | cytoplasm | 1.2.1.20 | PA15_RS16090 | -
glutaryl-CoA synthetase | ATP + CoA + Glutarate => ADP + glutaryl-CoA(5-) + phosphate | cytoplasm | 6.2.1.6 | - | -
5-Aminopentanamide amidohydrolase | 5-Aminopentanamide + H2O => 5-Aminopentanoate + Ammonium | cytoplasm | 3.5.1.30 | PA15_RS06455 | -
N-acetyl-L,L-diaminopimelate deacetylase | H2O + N6-Acetyl-LL-2,6-diaminoheptanedioate <=> LL-2,6-Diaminoheptanedioate + Acetate | cytoplasm | 3.5.1.47 | 983919.3.2181_17.peg | -
diaminopimelate epimerase | LL-2,6-Diaminoheptanedioate <=> meso-2,6-Diaminoheptanedioate | cytoplasm | 5.1.1.7 | PA15_RS21245 | -
diaminopimelate decarboxylase | meso-2,6-Diaminoheptanedioate + H+ => CO2 + L-lysine | cytoplasm | 4.1.1.20 | 983919.3.1534_21.peg or 983919.3.3181_22.peg or 983919.3.3544_22.peg | -
lysine decarboxylase | H+ + L-lysine => 1,5-Diaminopentane + CO2 | cytoplasm | 4.1.1.18 | PA15_RS27855 | -
Cadaverine aminotranferase | 1,5-Diaminopentane + 2-Oxoglutarate => L-glutamate + H2O + H+ + Piperideine | cytoplasm | - | - | -
Piperideine dehydrogenase | 2 H2O + NAD+ + Piperideine => 5-Aminopentanoate + H+ + NADH | cytoplasm | 1.5.1 | - | -
L-pipecolate oxidase (1.5.3.7) | L-pipecolic acid + O2 => Hydrogen peroxide + H+ + 1-piperideine-6-carboxylate | cytoplasm | 1.5.3.7 | PA15_RS11930 | -
succinyl-diaminopimelate desuccinylase | H2O + N-Succinyl-LL-2,6-diaminoheptanedioate => LL-2,6-Diaminoheptanedioate + Succinate | cytoplasm | 3.5.1.18 | 983919.3.806.peg | -

Genes: PA15_RS10755, 983919.3.1260.peg, 983919.3.2741.peg, 983919.3.2995.peg, 983919.3.3588.peg, 983919.3.80.peg, PA15_RS06455, 983919.3.2181_17.peg, 983919.3.1534_21.peg, 983919.3.3181_22.peg, 983919.3.3544_22.peg, PA15_RS21245, PA15_RS11930, PA15_RS27855, PA15_RS16090, 983919.3.806.peg, 983919.3.1312_10.peg, 983919.3.1319.peg

Subsystem: Lysine metabolism